One subsystem of filtered-Reactions.tbl (DriesClose/Validation-PaRMMoSaHN), a genome-scale metabolic model of an organism or community that the file does not name: 8 reactions and 5 genes.

1. D-Ribose 1,5-phosphomutase, EC 5.4.2.7, 2.7.5.6
   Ribose 1-phosphate <-> ribose-5-phosphate  (cytosol)
   Genes: EGBHEG_16090 or EGBHEG_18405

2. alpha-D-Hexose 1-phosphate 1,6-phosphomutase, EC 5.4.2.2, 2.7.5.1
   alpha-D-Hexose 1-phosphate <-> alpha-D-Hexose 6-phosphate  (cytosol)
   Genes: EGBHEG_18405

3. 1,4-alpha-D-Glucan:orthophosphate alpha-D-glucosyltransferase, EC 2.4.1.1
   Phosphate + Starch -> Glucose-1-phosphate + Amylose  (cytosol)
   Genes: EGBHEG_17875 or EGBHEG_22350 or EGBHEG_23735

4. alpha-D-Glucose 1-phosphate 1,6-phosphomutase, EC 5.4.2.2, 2.7.5.1
   Glucose-1-phosphate <-> D-glucose-6-phosphate  (cytosol)
   Genes: EGBHEG_18405

5. glycogen phosphorylase, EC 2.4.1.1
   Phosphate + branching glycogen <-> Glucose-1-phosphate + glycogen(n-1)branch  (cytosol)
   Genes: EGBHEG_17875 or EGBHEG_22350 or EGBHEG_23735

6. alpha-D-glucose 1,6-phosphomutase, EC 5.4.2.2, 2.7.5.1
   Glucose-1-phosphate <-> beta-D-Glucose 6-phosphate  (cytosol)
   Genes: EGBHEG_18405

7. D-Ribose 1,5-phosphomutase, EC 5.4.2.7, 2.7.5.6
   Ribose 1-phosphate <-> alpha-D-Ribose 5-phosphate  (cytosol)
   Genes: EGBHEG_16090 or EGBHEG_18405

8. R06185, EC 2.4.1.1
   Phosphate + Dextrin -> Glucose-1-phosphate + Amylose  (cytosol)
   Genes: EGBHEG_17875 or EGBHEG_22350 or EGBHEG_23735

Subsystem: starch degradation III